L-ornithine biosynthesis II in Phocaeicola vulgatus ATCC 8482
Subsystem of Generated by homology with MetaCyc database (JunGeng/Microbiota-D3), a genome-scale metabolic model of Phocaeicola vulgatus ATCC 8482. It holds 3 reactions and 3 genes.

reaction | equation | compartment | EC | gene rule | PMID
ornithine aminotransferase;ornithine delta-transaminase;ornithine delta-aminotransferase;ornithine-delta-aminotransferase | 2-oxoglutarate + L-ornithine <-> L-glutamate + L-glutamate-5-semialdehyde | system | 2.6.1.13 | rocD [WP_011965532.1] | -
glutamate 5-kinase;gamma-glutamyl kinase | ATP + L-glutamate -> ADP + gamma-L-glutamyl 5-phosphate | system | 2.7.2.11 | proB [WP_005850817.1] | -
glutamate-5-semialdehyde dehydrogenase;gamma-glutamyl phosphate reductase | gamma-L-glutamyl 5-phosphate + NADPH + H+ -> L-glutamate-5-semialdehyde + NADP+ + phosphate | system | 1.2.1.41 | BVU_RS02810 [WP_011964797.1] | -

Genes: BVU_RS02810, proB, rocD